40041.89 (emmamglass/PATHGENN): Sphingolipid metabolism
Organism: Streptococcus equi subsp. zooepidemicus
4 reactions and 6 genes.
The model file names no subsystems; reactions are grouped by the subsystem or pathway that their identifiers have in BiGG, VMH, KEGG or MetaCyc, so a group may be only a fragment of its pathway.
Gene identifiers with a prefix, such as vir:X953_15095, appear to be sequence matches in KEGG and can belong to other species.

1. Sulfatide sulfohydrolase (rxn06798_c), EC 3.1.6.1, 3.1.6.8
   Sulfatide + H2O <-> Sulfate + H+ + Cerebroside  (cytosol)
   Genes: vir:X953_15095

2. Acylneuraminyl hydrolase (rxn15443_c), EC 3.2.1.18
   Cerebroside + 5-acetamido-3,5-dideoxy-D-glycero-beta-D-galacto-non-2-ulopyranosonate <-> GM4 + H2O  (cytosol)
   Genes: sez:Sez_1425 or sezo:SeseC_01852

3. Sphinganine Nadp 3 Oxidoreductase (rxn31436_c), EC 1.1.1.102
   Sphinganine + NADP <-> 3-Dehydrosphinganine + NADPH + H+  (cytosol)
   Genes: lfs:HFV01_11640

4. R06099 (rxn15402_c), EC 3.2.1.23
   LacCer + H2O <-> alpha-D-Galactose + Glucocerebroside  (cytosol)
   Genes: vhl:BME96_15610 or sez:Sez_1496